Phosphonate and phosphinate metabolism in Bacteroides oleiciplenus (metagenomic species pangenome msp_1578c)
Subsystem of Gut microbiome atlas model msp_1578c, a genome-scale metabolic model of Bacteroides oleiciplenus (metagenomic species pangenome msp_1578c). It holds 3 reactions.
The model file names no subsystems; reactions are grouped by the subsystem or pathway that their identifiers have in BiGG, VMH, KEGG or MetaCyc, so a group may be only a fragment of its pathway.

- Pyruvate + Ciliatine ⇌ L-Alanine + Phosphonoacetaldehyde in the cytosol. (2-Aminoethyl)phosphonate:pyruvate aminotransferase (EC 2.6.1.37), no gene assigned.
- H2O + Phosphonoacetaldehyde → Phosphate + Acetaldehyde in the cytosol. 2-Phosphonoacetaldehyde phosphonohydrolase (EC 3.11.1.1), no gene assigned.
- Acetyl-CoA + Demethylphosphinothricin ⇌ CoA + N-Adpt in the cytosol. acetyl-CoA:demethylphosphinothricin N-acetyltransferase (EC 2.3.1.-, 2.3.1.183), no gene assigned.